N_pharaonis_iOG654 (ankueken/SCC): Synthesis and degradation of ketone bodies
Organism: an organism or community that the file does not name
4 reactions and 1 gene.
The model file names no subsystems; reactions are grouped by the subsystem or pathway that their identifiers have in BiGG, VMH, KEGG or MetaCyc, so a group may be only a fragment of its pathway.

- CoA + (S)-3-Hydroxy-3-methylglutaryl-CoA + H+ + Enzyme_GPR_276 => Enzyme_GPR_276_complex. (S)-3-Hydroxy-3-methylglutaryl-CoA acetoacetyl-CoA-lyase_k1, encoded by Empty_grRule_347.
- Enzyme_GPR_276_complex => CoA + (S)-3-Hydroxy-3-methylglutaryl-CoA + H+ + Enzyme_GPR_276. (S)-3-Hydroxy-3-methylglutaryl-CoA acetoacetyl-CoA-lyase_k1, encoded by Empty_grRule_347.
- H2O + Acetoacetyl-CoA + Acetyl-CoA + Enzyme_GPR_276 => Enzyme_GPR_276_complex. (S)-3-Hydroxy-3-methylglutaryl-CoA acetoacetyl-CoA-lyase_k2, encoded by Empty_grRule_347.
- Enzyme_GPR_276_complex => H2O + Acetoacetyl-CoA + Acetyl-CoA + Enzyme_GPR_276. (S)-3-Hydroxy-3-methylglutaryl-CoA acetoacetyl-CoA-lyase_k2, encoded by Empty_grRule_347.